Lactobacillus animalis KCTC 3501 = DSM 20602 (Tjmoutinho/Lactobacillus): Peptidoglycan biosynthesis
Organism: Ligilactobacillus animalis KCTC 3501 = DSM 20602
7 reactions and 5 genes.
The model file names no subsystems; reactions are grouped by the subsystem or pathway that their identifiers have in BiGG, VMH, KEGG or MetaCyc, so a group may be only a fragment of its pathway.

1. UDP-N-acetylmuramoyl-L-alanyl-D-glutamate:L-lysine gamma-ligase (ADP-forming), EC 6.3.2.7
   ATP + L-Lysine + UDP-N-acetylmuramoyl-L-alanyl-D-glutamate <-> ADP + Phosphate + H+ + UDP-N-acetylmuramoyl-L-alanyl-D-glutamyl-L-lysine  (cytosol)
   Genes: 930942_._11_._peg_._584

2. Undecaprenyl-diphosphate phosphohydrolase, EC 3.6.1.27
   H2O + Bactoprenyl diphosphate -> Phosphate + 2 H+ + Undecaprenylphosphate  (cytosol)
   Genes: 930942_._11_._peg_._1524

3. UDPMurAc(oyl-L-Ala-D-gamma-Glu-L-Lys-D-Ala-D-Ala):undecaprenyl-phosphate phospho-N-acetylmuramoyl-pentapeptide-transferase, EC 2.7.8.13
   Undecaprenylphosphate + UDPMurAc(oyl-L-Ala-D-gamma-Glu-L-Lys-D-Ala-D-Ala) <-> UMP + MurAc(oyl-L-Ala-D-gamma-Glu-L-Lys-D-Ala-D-Ala)-diphospho- undecaprenol  (cytosol)
   Genes: 930942_._11_._peg_._1391

4. UDP-N-acetylmuramoyl-L-alanyl-gamma-D-glutamyl-meso-2,6-diaminopimeloyl-D-alanyl-D-alanine:undecaprenyl-phosphate phospho-N-acetylmuramoyl-pentapeptide-transferase, EC 2.7.8.13
   Undecaprenylphosphate + UDP-N-acetylmuramoyl-L-alanyl-D-glutamyl-6-carboxy-L-lysyl-D-alanyl- D-alanine <-> UMP + Undecaprenyl-diphospho-N-acetylmuramoyl-L-alanyl-D-glutamyl-meso-2-6-diaminopimeloyl-D-alanyl-D-alanine  (cytosol)
   Genes: 930942_._11_._peg_._1391

5. UDP-N-acetyl-D-glucosamine:undecaprenyl-diphospho-N-acetylmuramoyl-L-alanyl-gamma-D-glutamyl-meso-2,6-diaminopimeloyl-D-alanyl-D-alanine 4-beta-N-acetylglucosaminlytransferase, EC 2.4.1.227
   UDP-N-acetylglucosamine + Undecaprenyl-diphospho-N-acetylmuramoyl-L-alanyl-D-glutamyl-meso-2-6-diaminopimeloyl-D-alanyl-D-alanine <-> UDP + Undecaprenyl-diphospho-N-acetylmuramoyl--N-acetylglucosamine-L-ala-D-glu-meso-2-6-diaminopimeloyl-D-ala-D-ala  (cytosol)
   Genes: 930942_._11_._peg_._1389

6. UDP-N-acetyl-D-glucosamine:N-acetyl-alpha-D-muramyl(oyl-L-Ala-gamma-D-Glu-L-Lys-D-Ala-D-Ala)-diphosphoundecaprenol 4-beta-N-acetylglucosaminlytransferase, EC 2.4.1.227
   UDP-N-acetylglucosamine + MurAc(oyl-L-Ala-D-gamma-Glu-L-Lys-D-Ala-D-Ala)-diphospho- undecaprenol <-> UDP + Undecaprenyl-diphospho-N-acetylmuramoyl-(N-acetylglucosamine)-L-alanyl-gamma-D-glutamyl-L-lysyl-D-alanyl-D-alanine  (cytosol)
   Genes: 930942_._11_._peg_._1389

7. Undecaprenyl-diphospho-N-acetylmuramoyl-(N-acetylglucosamine)-L-alanyl-gamma-D-glutamyl-L-lysyl-D-alanyl-D-alanine:ammonia ligase (ADP-forming), EC 6.3.5.-
   ATP + NH3 + Undecaprenyl-diphospho-N-acetylmuramoyl-(N-acetylglucosamine)-L-alanyl-gamma-D-glutamyl-L-lysyl-D-alanyl-D-alanine -> ADP + Phosphate + H+ + Undecaprenyl-diphospho-N-acetylmuramoyl-(N-acetylglucosamine)-L-alanyl-D-isoglutaminyl-L-lysyl-D-alanyl-D-alanine  (cytosol)
   Genes: 930942_._11_._peg_._1278

Genes: 930942_._11_._peg_._1389, 930942_._11_._peg_._1391, 930942_._11_._peg_._584, 930942_._11_._peg_._1278, 930942_._11_._peg_._1524